One subsystem of AGORA2 Escherichia coli KTE71, a genome-scale metabolic model of Escherichia coli KTE71, version 2.01: 19 reactions and 13 genes.

reaction | equation | compartment | EC | gene rule | PMID
8-amino-7-oxononanoate synthase | L-alanine + H+ + Pimeloyl-CoA ⇌ 8-Amino-7-oxononanoate + CO2 + CoA | cytosol | 2.3.1.47 | - | -
adenosylmethionine-8-amino-7-oxononanoate transaminase | 8-Amino-7-oxononanoate + S-Adenosyl-L-methionine ⇌ S-Adenosyl-4-methylthio-2-oxobutanoate + 7,8-Diaminononanoate | cytosol | 2.6.1.62 | 1182678.3.1131.peg | -
dethiobiotin synthase | ATP + CO2 + 7,8-Diaminononanoate → ADP + Dethiobiotin + 3 H+ + phosphate | cytosol | 6.3.3.3 | 1182678.3.1135.peg or 1182678.3.2279.peg | -
Biotin synthase | S-Adenosyl-L-methionine + Dethiobiotin + Sulfur → Biotin + 5-Deoxyadenosine + H+ + L-methionine | cytosol | 2.8.1.6 | 1182678.3.1132.peg | -
Biotin-amide amidohydrolase | Biotin amide + H2O ⇌ Biotin + Ammonium | cytosol | - | A1UE_RS00075 or WP_001298964.1 | -
Biotin sulfoxide reductase | d-biotin d-sulfoxide + H+ + NADH → Biotin + H2O + NAD+ | cytosol | 1.-.-.- | WP_000013950.1 or A1UE_RS02180 | -
Biotin sulfoxide reductase | d-biotin d-sulfoxide + H+ + NADPH → Biotin + H2O + NADP+ | cytosol | 1.-.-.- | WP_000013950.1 or A1UE_RS02180 | -
biotin-carboxyl-carrier-protein:carbon-dioxide ligase (ADP-forming) | Holocarboxylase (biotin covalent bound to Lys residue of apoC) + ATP + Bicarbonate → ADP + Carboxybiotin-carboxyl-carrier protein + H+ + phosphate | cytosol | - | (unknown gene and A1UE_RS03640 and A1UE_RS23855 and A1UE_RS03635) or WP_000815524.1 | -
Biotinidase (Biotin) | Biocytin + H2O → Biotin + L-lysine | cytosol | 3.5.1.12 | A1UE_RS00075 or WP_001298964.1 | -
Malonyl-CoA methyltransferase BioC | S-Adenosyl-L-methionine + Malonyl-CoA → S-Adenosyl-L-homocysteine + Malonyl-CoA methyl ester | cytosol | 2.1.1.197 | - | -
Malonyl-CoA condensation catalyzed by FabH | H+ + Malonyl-[acyl-carrier protein] + Malonyl-CoA methyl ester → 3-ketoglutaryl-ACP methyl ester + CO2 + CoA | cytosol | - | - | -
3-ketoacyl-ACP-reductase (FabG) | 3-ketoglutaryl-ACP methyl ester + H+ + NADPH → 3-hydroxyglutaryl-ACP methyl ester + NADP+ | cytosol | - | - | -
3-hydroxyacyl-ACP-dehydratase (FabZ) | 3-hydroxyglutaryl-ACP methyl ester → Enoylglutaryl-ACP methyl ester + H2O | cytosol | - | - | -
Enoyl-ACP-reductase (FabI) | Enoylglutaryl-ACP methyl ester + H+ + NADPH → Glutaryl-ACP methyl ester + NADP+ | cytosol | - | - | -
Glutaryl-ACP condensation catalyzed by FabB or FabF | Glutaryl-ACP methyl ester + H+ + Malonyl-[acyl-carrier protein] → 3-ketopimeloyl-ACP methyl ester + acyl carrier protein + CO2 | cytosol | - | - | -
3-ketoacyl-ACP-reductase (FabG) | 3-ketopimeloyl-ACP methyl ester + H+ + NADPH → 3-hydroxypimeloyl-ACP methyl ester + NADP+ | cytosol | - | - | -
3-hydroxyacyl-ACP-dehydratase (FabZ) | 3-hydroxypimeloyl-ACP methyl ester → Enoylpimeloyl-ACP methyl ester + H2O | cytosol | - | - | -
Enoyl-ACP-reductase (FabI) | Enoylpimeloyl-ACP methyl ester + H+ + NADPH → NADP+ + Pimeloyl-ACP methyl ester | cytosol | - | - | -
Cleavage of ester from pimeloyl-ACP methyl ester (BioH) | H2O + Pimeloyl-ACP methyl ester → H+ + methanol + Pimeloyl-ACP | cytosol | 3.1.1.85 | 1182678.3.4395_4.peg | -

Subsystem: Biotin metabolism